Amino sugar and nucleotide sugar metabolism in Lactiplantibacillus plantarum
Subsystem of Lactobacillus plantarum strain CLP0611 (Tjmoutinho/Lactobacillus), a genome-scale metabolic model of Lactiplantibacillus plantarum. It holds 14 reactions and 16 genes.
The model file names no subsystems; reactions are grouped by the subsystem or pathway that their identifiers have in BiGG, VMH, KEGG or MetaCyc, so a group may be only a fragment of its pathway.

reaction | equation | compartment | EC | gene rule | PMID
CDP-3,6-dideoxy-D-glucose 2-epimerase | CDPparatose ⇌ CDPtyvelose | cytosol | 5.1.3.10 | 1590_._386_._peg_._959 | -
N-Acetyl-D-glucosamine-6-phosphate amidohydrolase | H2O + N-Acetyl-D-glucosamine 6-phosphate ⇌ Acetate + D-Glucosamine phosphate | cytosol | 3.5.1.25 | 1590_._386_._peg_._477 | -
D-glucosamine-6-phosphate aminohydrolase (ketol isomerizing) | H2O + D-Glucosamine phosphate → NH3 + D-fructose-6-phosphate | cytosol | 3.5.99.6 | 1590_._386_._peg_._203 | -
D-Glucosamine 1-phosphate 1,6-phosphomutase | D-Glucosamine1-phosphate ⇌ D-Glucosamine phosphate | cytosol | 5.4.2.10 | 1590_._386_._peg_._653 | -
N-Acetyl-D-glucosamine 6-phosphate 2-epimerase | N-Acetyl-D-glucosamine 6-phosphate ⇌ N-Acetylmannosamine 6-phosphate | cytosol | 5.1.3.9 | 1590_._386_._peg_._3104 | -
ATP:N-acyl-D-mannosamine 6-phosphotransferase | ATP + N-Acetyl-D-mannosamine ⇌ ADP + H+ + N-Acetylmannosamine 6-phosphate | cytosol | 2.7.1.60 | 1590_._386_._peg_._2564 | -
UDP-N-acetylmuramate:NADP+ oxidoreductase | NADP + UDP-MurNAc ⇌ NADPH + H+ + UDP-N-acetylglucosamine enolpyruvate | cytosol | 1.1.1.158, 1.3.1.98 | 1590_._386_._peg_._647 | -
Phosphoenolpyruvate:UDP-N-acetyl-D-glucosamine 1-carboxyvinyl-transferase | UDP-N-acetylglucosamine + Phosphoenolpyruvate ⇌ Phosphate + UDP-N-acetylglucosamine enolpyruvate | cytosol | 2.5.1.7 | 1590_._386_._peg_._2022 or 1590_._386_._peg_._426 | -
Acetyl-CoA:D-glucosamine-1-phosphate N-acetyltransferase | Acetyl-CoA + D-Glucosamine1-phosphate → CoA + H+ + N-Acetyl-D-glucosamine1-phosphate | cytosol | 2.3.1.157 | 1590_._386_._peg_._406 and 1590_._386_._peg_._406 | -
UTP:N-acetyl-alpha-D-glucosamine-1-phosphate uridylyltransferase | UTP + N-Acetyl-D-glucosamine1-phosphate ⇌ PPi + UDP-N-acetylglucosamine | cytosol | 2.7.7.23 | (1590_._386_._peg_._406 and 1590_._386_._peg_._406) or 1590_._386_._peg_._19 | -
UDP-N-acetyl-D-glucosamine 2-epimerase | H2O + UDP-N-acetylglucosamine → UDP + N-Acetyl-D-mannosamine | cytosol | 3.2.1.183, 5.1.3.14 | 1590_._386_._peg_._959 | -
UDP-N-acetyl-D-glucosamine 4-epimerase | UDP-N-acetylglucosamine ⇌ UDP-N-acetyl-D-galactosamine | cytosol | 5.1.3.2, 5.1.3.7 | 1590_._386_._peg_._1787 or 1590_._386_._peg_._3041 or 1590_._386_._peg_._548 or 1590_._386_._peg_._984 | -
UDP-N-acetyl-D-glucosamine 2-epimerase | UDP-N-acetylglucosamine ⇌ UDP-N-acetyl-D-mannosamine | cytosol | 5.1.3.14 | 1590_._386_._peg_._959 | -
ATP:D-galacturonate 1-phosphotransferase | ATP + D-Galacturonate ⇌ ADP + H+ + D-Galacturonate 1-phosphate | cytosol | 2.7.1.44 | 1590_._386_._peg_._1250 | -

Genes: 1590_._386_._peg_._959, 1590_._386_._peg_._1787, 1590_._386_._peg_._3041, 1590_._386_._peg_._548, 1590_._386_._peg_._984, 1590_._386_._peg_._477, 1590_._386_._peg_._2564, 1590_._386_._peg_._203, 1590_._386_._peg_._3104, 1590_._386_._peg_._647, 1590_._386_._peg_._2022, 1590_._386_._peg_._426, 1590_._386_._peg_._406, 1590_._386_._peg_._1250, 1590_._386_._peg_._653, 1590_._386_._peg_._19